Cardiolipin Biosynthesis CL(18:2(9Z,12Z)/18:1(9Z)/20:5(5Z,8Z,11Z,14Z,17Z)/18:0) (PW300931)

Organism: Mus musculus
Category: Metabolic
Propagated by homology from PW219218

Summary
Cardiolipin (CL) is an important component of the inner mitochondrial membrane where it constitutes about 20% of the total lipid composition. It is essential for the optimal function of numerous enzymes that are involved in mitochondrial energy metabolism (Wikipedia). Cardiolipin biosynthesis occurs mainly in the mitochondria, but there also exists an alternative synthesis route for CDP-diacylglycerol that takes place in the endoplasmic reticulum. This second route may supplement this pathway. All membrane-localized enzymes are coloured dark green in the image. First, dihydroxyacetone phosphate (or glycerone phosphate) from glycolysis is used by the cytosolic enzyme glycerol-3-phosphate dehydrogenase [NAD(+)] to synthesize sn-glycerol 3-phosphate. Second, the mitochondrial outer membrane enzyme glycerol-3-phosphate acyltransferase esterifies an acyl-group to the sn-1 position of sn-glycerol 3-phosphate to form 1-acyl-sn-glycerol 3-phosphate (lysophosphatidic acid or LPA). Third, the enzyme 1-acyl-sn-glycerol-3-phosphate acyltransferase converts LPA into phosphatidic acid (PA or 1,2-diacyl-sn-glycerol 3-phosphate) by esterifying an acyl-group to the sn-2 position of the glycerol backbone. PA is then transferred to the inner mitochondrial membrane to continue cardiolipin synthesis. Fourth, magnesium-dependent phosphatidate cytidylyltransferase catalyzes the conversion of PA into CDP-diacylglycerol. Fifth, CDP-diacylglycerol--glycerol-3-phosphate 3-phosphatidyltransferase synthesizes phosphatidylglycerophosphate (PGP). Sixth, phosphatidylglycerophosphatase and protein-tyrosine phosphatase dephosphorylates PGP to form phosphatidylglycerol (PG). Last, cardiolipin synthase catalyzes the synthesis of cardiolipin by transferring a phosphatidyl group from a second CDP-diacylglycerol to PG. It requires a divalent metal cation cofactor.

Reactions among these elements
1. Dihydroxyacetone phosphate + NADH => Glycerol 3-phosphate + NAD; catalysed by Glycerol-3-phosphate dehydrogenase [NAD(+)], cytoplasmic (Gpd1)
2. Linoleoyl-CoA + Glycerol 3-phosphate => Coenzyme A + LysoPA(18:2(9Z,12Z)/0:0); catalysed by Glycerol-3-phosphate acyltransferase (Gpam), glycerol-3-phosphate acyltransferase
3. LysoPA(18:2(9Z,12Z)/0:0) + Oleoyl-CoA => PA(18:2(9Z,12Z)/18:1(9Z)) + Coenzyme A; catalysed by 1-Acyl-sn-glycerol-3-phosphate acyltransferase epsilon (Agpat5)
4. Cytidine triphosphate + PA(18:2(9Z,12Z)/18:1(9Z)) => Pyrophosphate + CDP-DG(18:2(9Z,12Z)/18:1(9Z)); catalysed by Phosphatidate cytidylyltransferase 2 (Cds2)
5. CDP-DG(18:2(9Z,12Z)/18:1(9Z)) + Glycerol 3-phosphate => PGP(18:2(9Z,12Z)/18:1(9Z)) + Cytidine monophosphate; catalysed by CDP-diacylglycerol--glycerol-3-phosphate 3-phosphatidyltransferase, mitochondrial (Pgs1)

Proteins
Glycerol-3-phosphate dehydrogenase [NAD(+)], cytoplasmic (Gpd1, P13707); Glycerol-3-phosphate dehydrogenase [NAD(+)], cytoplasmic (Gpd1, Q5DTS5); 1-Acyl-sn-glycerol-3-phosphate acyltransferase epsilon (Agpat5, Q9D1E8); 1-acyl-sn-glycerol-3-phosphate acyltransferase epsilon (Agpat5, Q8CGN6); Phosphatidate cytidylyltransferase 2 (Cds2, Q99L43); Phosphatidate cytidylyltransferase 2 (Cds2, Q6NSU1); CDP-diacylglycerol--glycerol-3-phosphate 3-phosphatidyltransferase, mitochondrial (Pgs1, Q8BHF7); CDP-diacylglycerol--glycerol-3-phosphate 3-phosphatidyltransferase, mitochondrial (Pgs1, Q8R4R7); Phosphatidylglycerophosphatase and protein-tyrosine phosphatase 1 (Ptpmt1, Q66GT5); Phosphatidylglycerophosphatase and protein-tyrosine phosphatase 1 (Ptpmt1, Q9D622); Glycerol-3-phosphate acyltransferase; Cardiolipin synthase

Genes in the diagram
Gpam, Crls1

Metabolites
CDP-DG(18:2(9Z,12Z)/18:1(9Z)); Coenzyme A; Cytidine monophosphate; Cytidine triphosphate; Dihydroxyacetone phosphate; Glycerol 3-phosphate; Hydrogen Ion; Linoleoyl-CoA; LysoPA(18:2(9Z,12Z)/0:0); NAD; NADH; Oleoyl-CoA; PA(18:2(9Z,12Z)/18:1(9Z)); PG(16:0/16:0); PGP(18:2(9Z,12Z)/18:1(9Z)); Phosphate; Pyrophosphate; Water